NP_bin_11_pep (JianfengLiu1/Biohydrogen_GEMs_iMeta): genome-scale metabolic model of an organism or community that the file does not name
File NP_bin_11_pep.xml in the GitHub repository JianfengLiu1/Biohydrogen_GEMs_iMeta.

The model has 442 reactions, 352 metabolites and 118 genes. Metabolites by compartment: cytosol 262, extracellular space 76, periplasm 14.
The model file names no subsystems; reactions are grouped by the subsystem or pathway that their identifiers have in BiGG, VMH, KEGG or MetaCyc, so a group may be only a fragment of its pathway.

Subsystems (reactions, genes):
- Reactions with no subsystem: 82, 4
- Nucleotide Salvage Pathway: 52, 19
- Transport: 42, 15
- Cofactor and Prosthetic Group Biosynthesis: 24, 9
- Alternate Carbon Metabolism: 20, 15
- Transport, extracellular: 16, 6
- Pyrimidine metabolism: 15, 2
- Glycolysis / Gluconeogenesis: 15, 12
- Transport, Inner Membrane: 10, 3
- Pentose phosphate pathway: 10, 7
- Cell Envelope Biosynthesis: 9, 2
- Amino Acid Metabolism: 9, 3
- Transport, Outer Membrane Porin: 8, 0
- Nucleotide Metabolism: 8, 3
- Methionine Metabolism: 8, 2
- Purine and Pyrimidine Biosynthesis: 7, 10
- Pyruvate metabolism: 6, 4
- ATP-driven transport: 4, 2
- Fructose and mannose metabolism: 4, 3
- Glycerophospholipid metabolism: 4, 2
- Galactose metabolism: 4, 3
- Folate Metabolism: 4, 1
- Cysteine Metabolism: 3, 2
- Starch and sucrose metabolism: 3, 1
- Purine metabolism: 3, 1
- Cofactor and Prosthetic Group Metabolism: 3, 2
- Glutamate metabolism: 3, 3
- Inorganic Ion Transport and Metabolism: 3, 0
- Xylan Metabolism: 3, 2
- Murein Recycling: 2, 1
- Selenoamino acid metabolism: 2, 1
- Alanine and Aspartate Metabolism: 2, 1
- Glycine, serine and threonine metabolism: 2, 1
- Aromatic Compound degradation: 2, 0
- Oxidative Phosphorylation: 2, 2
- Citric Acid Cycle: 2, 0
- Central Metabolism: 2, 1
- Energy Production and Conversion: 2, 2
- Glycine and Serine Metabolism: 2, 1
- Glucan Metabolism: 2, 1
- Carbohydrate Metabolism: 2, 2
- Carbohydrates and related molecules: 1, 1
- Riboflavin metabolism: 1, 0
- Ubiquinone Biosynthesis: 1, 0
- ARG transport: 1, 0
- Transport, Outer Membrane: 1, 0
- Transport of unknown mechanism: 1, 0
- Secondary transporters: 1, 0
- Nitrogen metabolism: 1, 1
- One carbon pool by folate: 1, 0
- Alternate Carbon and Nitrogen source, D Amino acids Metabolism: 1, 0
- Iron uptake and metabolism: 1, 0
- Butanoate metabolism: 1, 0
- Laminarine Metabolism: 1, 1
- Terpenoid backbone biosynthesis: 1, 1
- Cofactor and Prosthetic Group Biosynthesis, Terpenoid backbone biosynthesis: 1, 0
- Lipid Metabolism: 1, 1
- Oxidoreduction of electron transfer metabolites: 1, 3
- Nucleotides and nucleic acids: 1, 0
- NAD Metabolism: 1, 2
- Other: 1, 0
- Arginine and proline metabolism: 1, 1
- TCA cycle: 1, 1
- Anaplerotic Reactions: 1, 1
- Exchange and demand reactions: 1, 0
- Histidine metabolism: 1, 1
- Translation: 1, 1
- Phosphate and sulfur: 1, 0
- Folate biosynthesis: 1, 0
- Valine, leucine, and isoleucine metabolism: 1, 0
- Thiamine metabolism: 1, 0
- PEP-dependent transporter: 1, 0
- Aminosugar metabolism: 1, 1
- Cell Wall/Membrane/Envelope Metabolism: 1, 1
- Amino sugar and nucleotide sugar metabolism: 1, 0
- Channel-type facilitator: 1, 1
- Biomass and maintenance functions: 1, 0

Biomass reaction Biomass reaction: 0.000223 10-Formyltetrahydrofolate + 0.513689 L-Alanine + 0.000223 S-Adenosyl-L-methionine + 0.295792 L-Arginine + 0.241055 L-Asparagine + 0.241055 L-Aspartate + 54.1248 ATP + 0.005205 Calcium + 0.005205 Chloride + 0.000576 Coenzyme A + 0.0001 Co2+ + 0.133508 CTP + 0.000709 Copper + 0.09158 L-Cysteine + 0.026166 DATP + 0.027017 DCTP + 0.027017 DGTP + 0.026166 DTTP + 0.000223 Flavin adenine dinucleotide oxidized + 0.006715 Fe2+ + 0.007808 Iron (Fe3+) + 0.26316 L-Glutamine + 0.26316 L-Glutamate + 0.612638 Glycine + 0.215096 GTP + 48.6015 H2O + 0.094738 L-Histidine + 0.290529 L-Isoleucine + 0.195193 Potassium + 0.450531 L-Leucine + 0.343161 L-Lysine + 0.153686 L-Methionine + 0.008675 Magnesium + 0.000223 5,10-Methylenetetrahydrofolate + 0.000691 Manganese + 0.0001 Menaquinol 8 + 0.001831 Nicotinamide adenine dinucleotide + 0.000447 Nicotinamide adenine dinucleotide phosphate + 0.185265 L-Phenylalanine + 0.221055 L-Proline + 0.000223 Pyridoxal 5'-phosphate + 0.000223 Riboflavin C17H20N4O6 + 0.215792 L-Serine + 0.004338 Sulfate + 0.000223 5,6,7,8-Tetrahydrofolate + 0.000223 Thiamine diphosphate + 0.253687 L-Threonine + 0.056843 L-Tryptophan + 0.137896 L-Tyrosine + 0.1 Undecaprenyl-diphospho-N-acetylmuramoyl-(N-acetylglucosamine)-L-ala-D-glu-meso-2,6-diaminopimeloyl-D-ala-D-ala + 0.144104 UTP + 0.423162 L-Valine + 0.000341 Zinc => 53.95 ADP + 53.95 H+ + 53.9457 Phosphate + 0.773903 Diphosphate